262 (emmaatlls/git_repository_emma), a genome-scale metabolic model of an organism or community that the file does not name: subsystems with one or two reactions
The model file names no subsystems; reactions are grouped by the subsystem or pathway that their identifiers have in BiGG, VMH, KEGG or MetaCyc, so a group may be only a fragment of its pathway.

- H+ + L-Lactaldehyde + NADPH <-> 1,3-Propanediol + NADP+ in the cytosol. 1,3-propanediol dehydrogenase, no gene assigned.
- D-Mannose <-> D-Glucose in the cytosol. Manose epimerase, encoded by HEJEAJ_00099.
Subsystem: Alternate Carbon

- 5-Amino-2-oxopentanoate <-> 1-Pyrroline-2-carboxylate + H2O + H+ in the cytosol. 1 Pyrroline 2 carboxylate cyclation, spontaneous (no gene).
- Glycylglycine + H2O -> 2 Glycine in the cytosol. Hydrolysis of glycylycine for uptake, encoded by HEJEAJ_00388.
Subsystem: Alternate Carbon and Nitrogen source, Dipeptide Metabolism

- 2-Dehydropantoate <-> 3-Methyl-2-oxobutanoate + Formaldehyde in the cytosol. 2-dehydropantoate formaldehyde-lyase (3-methyl-2-oxobutanoate-forming) (EC 2.1.2.11, 4.1.2.12), no gene assigned.
Subsystem: Pantothenate and CoA biosynthesis

- 2-Oxoglutarate + H+ + Isochorismate <-> 2-Succinyl-6-hydroxy-2,4-cyclohexadiene-1-carboxylate + CO2 + Pyruvate in the cytosol. 2 succinyl 6 hydroxy 2 4 cyclohexadiene 1 carboxylate synthase (EC 2.2.1.9, 2.5.1.64, 4.1.1.71, 4.1.3.-, 4.2.99.20), no gene assigned.
Subsystem: Ubiquinone and other terpenoid-quinone biosynthesis

- 4-Aminobutanal + H2O + NADP+ <-> 4-Aminobutanoate + 2 H+ + NADPH in the cytosol. 4-Aminobutyraldehyde:NAD+ oxidoreductase (EC 1.2.1.3), no gene assigned.
Subsystem: Urea cycle and metabolism of amino groups

- 4-Aminobutanoate [periplasm] + ATP [cytosol] + H2O [cytosol] -> 4-Aminobutanoate [cytosol] + ADP [cytosol] + H+ [cytosol] + Phosphate [cytosol]. GABA transport via ABC system  periplasm, encoded by HEJEAJ_00634.
Subsystem: Transport, ABC system

- 4-Hydroxy-benzyl alcohol + NAD+ <-> 4-Hydroxybenzaldehyde + H+ + NADH in the cytosol. 4 hydroxy benzyl alcohol dehydrogenase, no gene assigned.
Subsystem: Cofactor and Prosthetic Group Biosynthesis, Thiamine Metabolism

- Acetoacetyl-CoA + H+ + NADPH <-> (R)-3-Hydroxybutyryl-CoA + NADP+ in the cytosol. Acetoacetyl CoA reductase (EC 1.1.1.36), encoded by HEJEAJ_01107.
Subsystem: PHB byosynthesis

- Acyl carrier protein + H2O -> Apoprotein + 2 H+ + Pantetheine 4'-phosphate in the cytosol. [acyl-carrier-protein] phosphodiesterase (EC 3.1.4.14), encoded by HEJEAJ_01579 or HEJEAJ_02800.
Subsystem: Vitamins & Cofactor Biosynthesis

- R Acetoin + CoA + NAD+ -> Acetaldehyde + Acetyl-CoA + H+ + NADH in the cytosol. Acetoin dehydrogenase, encoded by HEJEAJ_02386.
Subsystem: Alternate Carbon, Butanediol Metabolism

- Acetyl phosphate + H2O -> Acetate + H+ + Phosphate in the cytosol. Acylphosphatase (2) (EC 3.6.1.7), encoded by HEJEAJ_02329.
Subsystem: Pyruvate Met

- ATP + Deoxycytidine -> ADP + DCMP + H+ in the cytosol. Deoxycytidine kinase (EC 2.7.1.145, 2.7.1.213, 2.7.1.74), no gene assigned.
- 2 H2O + O2 + Urate -> Allantoin + CO2 + Hydrogen peroxide in the cytosol. Uricase (EC 1.7.3.3), encoded by HEJEAJ_00856.
Subsystem: Nucleotides and nucleic acids

- Adenosine + GTP -> AMP + GDP + H+ in the cytosol. Adenosine kinase, encoded by HEJEAJ_00160.
- Adenosine + DGTP -> AMP + DGDP + H+ in the cytosol. Adenosine kinase, encoded by HEJEAJ_00160.
Subsystem: Purine synthesis

- 5-amino-1-(5-phospho-D-ribosyl)imidazole + H2O -> 4-Amino-5-hydroxymethyl-2-methylpyrimidine + Glycolaldehyde + 0.5 O2 + Phosphate in the cytosol. 4 amino 5 hydroxymethyl 2 methylpyrimidine synthetase, encoded by HEJEAJ_00573.
Subsystem: Coenzymes and prosthetic groups

- Dihydrolipoamide + NAD+ -> H+ + Lipoamide + NADH in the cytosol. Pyruvate dehydrogenase (dihydrolipoamide dehydrogenase) reversible (EC 1.8.1.4), encoded by HEJEAJ_01290.
- 2-Oxoglutarate + H+ + Lipoamide <-> CO2 + S Succinyldihydrolipoamide in the cytosol. Oxoglutarate dehydrogenase (lipoamide) (EC 1.2.4.2), encoded by HEJEAJ_01292.
Subsystem: TCA cycle

- 2-Oxoglutarate + D-Alanine <-> D-Glutamate + Pyruvate in the cytosol. D-alanine transaminase (EC 2.6.1.21), encoded by HEJEAJ_00105.
- (S)-3-Methyl-2-oxopentanoate + CoA + 4 H+ + NAD+ -> CO2 + 2-methylbutanoyl-CoA + NADH in the cytosol. OIVD2E, no gene assigned.
Subsystem: Stickland Reaction

- D-Glyceraldehyde + H+ + NADPH <-> Glycerol + NADP+ in the cytosol. Alcohol dehydrogenase  glycerol  NADP (EC 1.1.1.2, 1.1.1.21, 1.1.1.372, 1.1.1.72), encoded by HEJEAJ_02192 or HEJEAJ_02245.
Subsystem: Glycerolipid metabolism

- 2-Demethylmenaquinone 8 + S-Adenosyl-L-methionine + H+ -> S-Adenosyl-L-homocysteine + Menaquinol 8 in the cytosol. S-adenosylmethione:2-demthylmenaquinone methyltransferase (menaquinone 8), encoded by HEJEAJ_00155.
Subsystem: Ubiquinone Biosynthesis

- Beta-Alanine + Pyruvate <-> L-Alanine + Malonate semialdehyde in the cytosol. B alanine pyruvate aminotransferase (EC 2.6.1.18), encoded by HEJEAJ_00902.
Subsystem: beta-Alanine metabolism

- ATP + H+ + Pantetheine 4'-phosphate -> Dephospho-CoA + Diphosphate in the cytosol. ATP:pantetheine-4'-phosphate adenylyltransferase (EC 2.7.7.3), encoded by HEJEAJ_00697.
Subsystem: Cofactor and Prosthetic Group Biosynthesis, Pantothenate and CoA Biosynthesis

- 2,3-diketo-5-methylthio-1-phosphopentane + H2O -> 1,2-Dihydroxy-5-(methylthio)pent-1-en-3-one + Phosphate in the cytosol. Enolase-phosphatase E1 (EC 3.1.3.77), encoded by HEJEAJ_01164.
- 1,2-Dihydroxy-5-(methylthio)pent-1-en-3-one + O2 -> 2-keto-4-methylthiobutyrate + Formate + 2 H+ in the cytosol. 1;2-dihydroxy-3-keto-5-methylthiopentene dioxygenase (EC 1.13.11.54), no gene assigned.
Subsystem: Methionine Salvage

- L-Arginine + H2O -> Ornithine + Urea in the cytosol. Arginase (EC 3.5.3.1), encoded by HEJEAJ_00267.
Subsystem: Urea cycle/amino group metabolism

- Cellobiose + H2O <-> 2 D-Glucose in the cytosol. Beta-glucosidase (EC 3.2.1.21, 3.2.1.74), encoded by HEJEAJ_01442.
- H2O + Maltose -> 2 D-Glucose in the cytosol. Alpha glucosidase (EC 3.2.1.20), encoded by HEJEAJ_01092 or HEJEAJ_02985.
Subsystem: Starch and sucrose metabolism

- 2 Hydrogen peroxide -> 2 H2O + O2 in the cytosol. Catalase (EC 1.11.1.21, 1.11.1.6), encoded by HEJEAJ_00851 or HEJEAJ_02041.
- 2 H+ + 2 Superoxide anion -> Hydrogen peroxide + O2 in the cytosol. Superoxide dismutase (EC 1.15.1.1), encoded by HEJEAJ_00649 or HEJEAJ_03456.
Subsystem: ROS Detoxification

- Cellobiose + Phosphate <-> D-Glucose 1-phosphate + D-Glucose in the cytosol. Cellobiose phosphorylase (EC 2.4.1.20), encoded by HEJEAJ_02934.
Subsystem: Cellulose Metabolism

- Carbon monoxide + Oxidized ferredoxin + H2O -> CO2 + Reduced ferredoxin + 2 H+ in the cytosol. CO2FO, encoded by HEJEAJ_03437.
- H+ + NADPH + Succinyl-CoA <-> CoA + NADP+ + Succinic semialdehyde in the cytosol. Succinyl-coA reductase (NADPH) (EC 1.2.1.76), no gene assigned.
Subsystem: Oxidoreduction of electron transfer metabolites

- Carbon monoxide + 2 Oxidized ferredoxin + H2O <-> CO2 + 2 Reduced ferredoxin + 2 H+ in the cytosol. MNXR26399, no gene assigned.
Subsystem: Carbon metabolism

- CTP + D-Tagatose 6-phosphate -> CDP + H+ + D-Tagatose 1,6-biphosphate in the cytosol. CT6PT, encoded by HEJEAJ_02732.
- D-Tagatose 6-phosphate + UTP -> H+ + D-Tagatose 1,6-biphosphate + UDP in the cytosol. UT6PT, encoded by HEJEAJ_02732.
Subsystem: Galactose metabolism

- DCMP + H2O + H+ -> DUMP + Ammonium in the cytosol. DCMP deaminase (EC 3.5.4.12), encoded by HEJEAJ_02377.
- CTP + H2O + H+ -> Ammonium + UTP in the cytosol. DCTP deaminase (EC 3.5.4.13), encoded by HEJEAJ_01941.
Subsystem: Pyrimidine metabolism

- 4 Hydroxy 2 oxoglutarate <-> Glyoxylate + Pyruvate in the cytosol. 2-dehydro-3-deoxy-phosphogluconate aldolase (EC 4.1.3.16, 4.1.3.42), encoded by HEJEAJ_01726.
- (R)-3-Hydroxybutyryl-CoA <-> Crotonoyl-CoA + H2O in the cytosol. (3R)-3-Hydroxybutanoyl-CoA hydro-lyase (EC 4.2.1.55), encoded by HEJEAJ_01392.
Subsystem: Glyoxylate and dicarboxylate metabolism

- 2 H+ + 2 NADPH + 2 O2 + Phosphatidylglycerol (dihexadecanoyl, n-C16:0) -> 4 H2O + 2 NADP+ + Phosphatidylglycerol (dihexadec-9-enoyl, n-C16:1) in the cytosol. PG160 desaturase  pg C160  pg C161d9, no gene assigned.
Subsystem: Fatty acid biosynthesis

- 2,3-Dihydrodipicolinate + H+ + NADH -> NAD+ + 2,3,4,5-Tetrahydrodipicolinate in the cytosol. Dihydrodipicolinate reductase (NADH) reversible (EC 1.3.1.26), encoded by HEJEAJ_01377.
Subsystem: Lysine biosynthesis

- 7,8-Dihydrofolate + H+ + NADH -> NAD+ + 5,6,7,8-Tetrahydrofolate in the cytosol. Dihydrofolate reductase (NAD+) (EC 1.5.1.3), encoded by HEJEAJ_02394.
Subsystem: One carbon pool by folate

- 2,5-diketo-D-gluconate + H+ + NADPH -> 2-Dehydro-D-gluconate + NADP+ in the cytosol. 2 5 diketo D gluconate reductase, no gene assigned.
- D-Galacturonate + H2O + NAD+ <-> D-Galactarate + 2 H+ + NADH in the cytosol. Galacturonate dehydrogenase, no gene assigned.
Subsystem: Alternate Carbon, Ascorbate and Aldarate Metabolism

- Formate + NAD+ -> CO2 + NADH in the cytosol. Formate dehydrogenase (EC 1.2.1.2), encoded by HEJEAJ_01427 or HEJEAJ_01428.
Subsystem: Methane metabolism

- D-Gluconate [periplasm] + Ubiquinone-8 [cytosol] <-> 2-Dehydro-D-gluconate [periplasm] + Ubiquinol-8 [cytosol]. Gluconate 2 dehydrogenase  periplasm, no gene assigned.
Subsystem: Glycolysis

- Beta-1,3/1,4-glucan (Barley, n=4, Glc beta1->3,4 Glc) + 3 H2O -> 4 D-Glucose in the cytosol. Glucan hydrolysis by beta-1,4- and beta-1,3 glucosidase, encoded by HEJEAJ_01442.
- Beta-1,3/1,4-glucan (Barley, n=6, Glc beta1->3,4 Glc) + 5 H2O -> 6 D-Glucose in the cytosol. Glucan hydrolysis by beta-1,4- and beta-1,3 glucosidase, encoded by HEJEAJ_01442.
Subsystem: Glucan Metabolism

- 4-Aminobutanoate [cytosol] + L-Glutamate [extracellular space] <-> 4-Aminobutanoate [extracellular space] + L-Glutamate [cytosol]. 4-aminobutyrate/glutamate antiport, no gene assigned.
Subsystem: Putative Transporters

- 2-Oxoglutarate + 2 Reduced ferredoxin + L-Glutamine + 2 H+ -> 2 Oxidized ferredoxin + 2 L-Glutamate in the cytosol. Glutamate synthase (ferredoxin), encoded by HEJEAJ_01756.
Subsystem: Amino acid metabolism: Alanine, Aspartate and Glutamate metabolism

- Glyoxylate + H+ + NADH -> Glycolate + NAD+ in the cytosol. Glycolate dehydrogenase (NAD) (EC 1.1.1.26, 1.1.1.29, 1.1.1.79), encoded by HEJEAJ_01919.
- Glyoxylate + H+ + NADPH -> Glycolate + NADP+ in the cytosol. Glycolate dehydrogenase (NADP) (EC 1.1.1.79), encoded by HEJEAJ_01919.
Subsystem: Glyoxylate Metabolism

- Glyoxylate + H+ + NADH + Ammonium -> Glycine + H2O + NAD+ in the cytosol. Gylcine dehydrogenase (deamidating), encoded by HEJEAJ_00901.
- H+ + Oxalate -> CO2 + Formate in the cytosol. Oxalate decarboxylase (EC 4.1.1.2), encoded by HEJEAJ_00221.
Subsystem: Photorespiration/Glyoxylate Degredation

- (R)-S-Lactoylglutathione <-> Reduced glutathione + Methylglyoxal in the cytosol. Glyoxalase I; Ni-dependent (EC 4.4.1.5), encoded by HEJEAJ_02722.
Subsystem: Calvin cycle/Pentose phosphate pathway

- 2 Reduced glutathione + Hydrogen peroxide -> Oxidized glutathione + 2 H2O in the cytosol. Glutathione peridoxase (EC 1.11.1.9), encoded by HEJEAJ_01308 or HEJEAJ_01743 or HEJEAJ_01745 or HEJEAJ_03599.
Subsystem: Glutathione metabolism

- H+ + NADPH <-> Hydrogen + NADP+ in the cytosol. Bidirectional [NiFe] Hydrogenase (EC 1.12.1.3, 1.12.1.5), no gene assigned.
Subsystem: Hydrogen production

- Mercaptopyruvate + Sulfite -> Pyruvate + Thiosulfate in the cytosol. 3-Mercaptopyruvate:Cyanide Sulfurtransferase, no gene assigned.
Subsystem: Sulfite metabolism

- Isocitrate + NAD+ <-> 2-Oxoglutarate + CO2 + NADH in the cytosol. Isocitrate dehydrogenase (NAD) (EC 1.1.1.286, 1.1.1.41), encoded by HEJEAJ_00959.
Subsystem: Citrate cycle (TCA cycle)

- 2-Inosose + ATP -> ADP + Dihydroxyacetone phosphate + 2 H+ + Malonate semialdehyde in the cytosol. Inositol catabolic reactions  lumped, no gene assigned.
- Dextrin + 2 H2O -> 2 D-Glucose in the cytosol. Maltodextrin glucosidase  dextrin, encoded by HEJEAJ_01092.
Subsystem: Carbohydrates and related molecules

- Acetyl-CoA + 20 H+ + 7 Malonyl CoA + 14 NADPH -> 7 CO2 + 8 CoA + 6 H2O + Hexadecanoate (n-C16:0) + 14 NADP+ in the cytosol. B-ketoacyl synthetase (palmitate, n-C16:0) (EC 2.3.1.41, 2.3.1.85), encoded by (HEJEAJ_01107 and HEJEAJ_01486) or (HEJEAJ_00772 and HEJEAJ_01107 and HEJEAJ_01486).
Subsystem: Fatty acid elongation

- 2-Oxoglutarate + L-Lysine <-> L 2 Aminoadipate 6 semialdehyde + L-Glutamate in the cytosol. R00457, no gene assigned.
Subsystem: L-alpha-aminoadipic acid (L-AAA) biosynthesis

- H2O + Laminaribiose -> 2 D-Glucose in the cytosol. Laminaribiase, encoded by HEJEAJ_01442.
Subsystem: Laminarine Metabolism

- H+ + NADPH + 0.5 O2 -> H2O + NADP+ in the cytosol. Mehler reaction (EC 1.6.3.2), encoded by HEJEAJ_00274.
Subsystem: Photosynthesis

- 2-C-methyl-D-erythritol 4-phosphate + CTP + H+ -> 4-(cytidine 5'-diphospho)-2-C-methyl-D-erythritol + Diphosphate in the cytosol. 2-C-methyl-D-erythritol 4-phosphate cytidylyltransferase, encoded by HEJEAJ_02087.
Subsystem: Cofactor and Prosthetic Group Biosynthesis, Terpenoid backbone biosynthesis

- D-Glucose 6-phosphate -> 1D-myo-Inositol 1-phosphate in the cytosol. Myo Inositol 1 phosphate synthase (EC 5.5.1.4), no gene assigned.
Subsystem: Inositol phosphate metabolism

- CoA + Malonate semialdehyde + NAD+ -> Acetyl-CoA + CO2 + NADH in the cytosol. Methylmalonate-semialdehyde dehydrogenase (malonic semialdehyde) (EC 1.2.1.18, 1.2.1.27), encoded by HEJEAJ_00900.
Subsystem: Inositol Metabolism

- H+ + Nicotinate + 5-Phospho-alpha-D-ribose 1-diphosphate <-> Nicotinate D-ribonucleotide + Diphosphate in the cytosol. NAPRTase (rev) (EC 2.4.2.11), no gene assigned.
Subsystem: Nicotinate and nicotinamide metabolism

- ATP + H2O -> ADP + H+ + Phosphate in the cytosol. Nucleoside-triphosphatase (ATP) (EC 3.6.1.15, 3.6.1.3, 3.6.1.5, 3.6.1.8, 3.6.3.1, 3.6.3.10, 3.6.3.11, 3.6.3.12, 3.6.3.14, 3.6.3.15, 3.6.3.16, 3.6.3.17, 3.6.3.18, 3.6.3.19, 3.6.3.2, 3.6.3.20, 3.6.3.21, 3.6.3.22, 3.6.3.23, 3.6.3.24, 3.6.3.25, 3.6.3.26, 3.6.3.27, 3.6.3.28, 3.6.3.29, 3.6.3.3, 3.6.3.30, 3.6.3.31, 3.6.3.32, 3.6.3.33, 3.6.3.34, 3.6.3.35, 3.6.3.36, 3.6.3.37, 3.6.3.38, 3.6.3.39, 3.6.3.4, 3.6.3.40, 3.6.3.41, 3.6.3.42, 3.6.3.43, 3.6.3.44, 3.6.3.46, 3.6.3.47, 3.6.3.48, 3.6.3.49, 3.6.3.5, 3.6.3.50, 3.6.3.51, 3.6.3.52, 3.6.3.53, 3.6.3.54, 3.6.3.6, 3.6.3.7, 3.6.3.8, 3.6.3.9, 3.6.4.1, 3.6.4.10, 3.6.4.11, 3.6.4.12, 3.6.4.13, 3.6.4.2, 3.6.4.3, 3.6.4.4, 3.6.4.5, 3.6.4.6, 3.6.4.7, 3.6.4.8, 3.6.4.9), encoded by HEJEAJ_01372 or HEJEAJ_03603.
- ATP + H2O -> ADP + H+ + Phosphate in the cytosol. ATP maintenance requirement (EC 3.6.1.15, 3.6.1.3, 3.6.1.5), no gene assigned.
Subsystem: Biomass and maintenance functions

- 2 H+ [cytosol] + Menaquinol 7 [cytosol] + Nitrate [cytosol] -> H2O [cytosol] + 2 H+ [extracellular space] + Menaquinone 7 [cytosol] + Nitrite [cytosol]. Nitrate reductase, encoded by HEJEAJ_02947 and HEJEAJ_02948.
Subsystem: Membrane bioenergetics

- 2 Oxoadipate + Lipoamide + H+ -> S-Glutaryldihydrolipoamide + CO2 in the cytosol. OGDE1, encoded by HEJEAJ_01292.
Subsystem: Lysine degradation

- 5-Carboxy-2-oxohept-3-enedioate + H+ -> 2-Hydroxyhepta-2-4-dienedioate + CO2 in the cytosol. OPET decarboxylase, no gene assigned.
Subsystem: Aromatic Acid Breakdown

- Ornithine -> D-Ornithine in the cytosol. ORNR, no gene assigned.
Subsystem: D-Arginine and D-ornithine metabolism

- H+ + Lipoamide + Pyruvate -> S-Acetyldihydrolipoamide + CO2 in the cytosol. Pyruvate dehydrogenase (lipoamide) (EC 1.2.4.1), encoded by HEJEAJ_03617.
- S-Acetyldihydrolipoamide + CoA <-> Acetyl-CoA + Dihydrolipoamide in the cytosol. Pyruvate dehydrogenase (dihydrolipoamide) reversible (EC 2.3.1.12, 2.3.1.168), encoded by HEJEAJ_00279.
Subsystem: Gluconeogenesis

- FAD + H2O + D-phenylalanine + 2 H+ -> FADH2 + Ammonium + Phenylpyruvate in the cytosol. D Amino acid dehydrogenase  phe D, encoded by HEJEAJ_02099.
Subsystem: Phenylalanine metabolism

- O2 + L-Phenylalanine + Tetrahydromonapterin -> Dihydromonapterin + H2O + L-Tyrosine in the cytosol. L Phenylalanine tetrahydrobiopterinoxygen oxidoreductase  Tetrahydromonapterin, encoded by HEJEAJ_01560 and HEJEAJ_03348.
Subsystem: Aromatic Compounds Degradation, Homogentisate pathway

- Alpha-D-Ribose 5-phosphate + Uracil -> H2O + Pseudouridine 5 phosphate in the cytosol. Pseudouridylate synthase, encoded by HEJEAJ_02549.
Subsystem: Translation

- O2 + Pyridoxine -> Hydrogen peroxide + Pyridoxal in the cytosol. Pyridoxine oxidase (EC 1.1.3.12, 1.4.3.5), encoded by HEJEAJ_00518.
- H+ + NADPH + Pyridoxal -> NADP+ + Pyridoxine in the cytosol. Pyridoxine:NADP+ 4-oxidoreductase (EC 1.1.1.65), no gene assigned.
Subsystem: Vitamin B6 metabolism

- 3 H2O + Hydrogen sulfide + 3 NADP+ <-> 5 H+ + 3 NADPH + Sulfite in the cytosol. Sulfite reductase  NADPH2 (EC 1.8.1.2), encoded by HEJEAJ_02626 or HEJEAJ_02627.
Subsystem: Phosphate and sulfur

- H2O + UDP-N-acetyl-D-glucosamine <-> N-Acetyl-D-mannosamine + H+ + UDP in the cytosol. UDP-N-acetyl-D-glucosamine 2-epimerase (Hydrolysis) (EC 3.2.1.183, 5.1.3.14, 5.1.3.7), no gene assigned.
- UDP-N-acetyl-D-glucosamine <-> UDP-N-acetyl-D-galactosamine in the cytosol. UDP-N-acetylglucosamine 4-epimerase (EC 5.1.3.2, 5.1.3.7), encoded by HEJEAJ_01991.
Subsystem: Aminosugar metabolism

- Zinc [extracellular space] -> Zinc [cytosol]. Cation Diffusion Facilitator (Cdf) Tcdb:2.A.4.2.3, encoded by HEJEAJ_03421.
Subsystem: Channel-type facilitator